# Secondary Metabolites: Trehalose Biosynthesis and Metabolism (SMP0457354)

Organism: Escherichia coli IAI1
Category: Metabolite Pathway / Metabolic
Propagated by homology from SMP0000984

## Description
Threhalose biosynthesis begins with an Alpha-D-glucose-1-phosphate interacting with an ATP through a glucose-1-phosphate adenylyltransferase resulting in the release of a pyrophosphate and an ADP-glucose. The latter compound interacts in a reversible reaction with an amylose through a glycogen synthase resulting in the release of an ADP and an amylose. Amylose then interacts in a reversible reaction with 1,4-α-glucan branching enzyme resulting in a glycogen Glycogen can also be produced by a reversible reaction with Amylose through a maltodextrin phosphorylase, releasing a phosphate and a glycogen. Glycogen is then transformed into trehalose through a glycogen debranching enzyme. Alpha Alpha Trehalose can be degraded by reacting with with a water molecule through a cytoplasmic trehalase resulting in the release of a Beta-D-glucose and an Alpha-D-glucose.phosphorylated resulting in a Beta-D-glucose 6-phosphate. This compound is phosphorylated and can then join glycolysis Alpha Alpha Trehalose can be degraded in the periplasmic space by reacting with with a water molecule through a periplasmic trehalase resulting in the release of a Beta-D-glucose and an Alpha-D-glucose. The beta-D-glucose can be transported into the cytosol through a PTS permease where it is phosphorylated resulting in a Beta-D-glucose 6-phosphate. This compound can then join glycolysis

## References
PMID 3097003, PMID 9278503, PMID 16738553, PMID 15687211, PMID 8041620, PMID 9023215, PMID 9205837, PMID 3013861, PMID 1710760, PMID 2671658, PMID 8905232, PMID 6283313, PMID 3037809, PMID 1339262, PMID 1320612, PMID 6300111, PMID 3023349